Model Exported from COBRA Toolbox (duartetorreserick/Genome-scale_metabolic_reconstruction): choline biosynthesis II
Organism: an organism or community that the file does not name
3 reactions.
The model file names no subsystems; reactions are grouped by the subsystem or pathway that their identifiers have in BiGG, VMH, KEGG or MetaCyc, so a group may be only a fragment of its pathway.

- S-adenosyl-L-methionine + ethanolamine → S-adenosyl-L-homocysteine + H+ + N-monomethylethanolamine in the cytosol. RXN-5761 (EC 2.1.1.-), no gene assigned.
- S-adenosyl-L-methionine + N-monomethylethanolamine → S-adenosyl-L-homocysteine + H+ + N-dimethylethanolamine in the cytosol. RXN-5762 (EC 2.1.1.-), no gene assigned.
- S-adenosyl-L-methionine + N-dimethylethanolamine → S-adenosyl-L-homocysteine + H+ + choline in the cytosol. RXN-5763 (EC 2.1.1.-), no gene assigned.